Carbon metabolism - Achromobacter sp. 77
KEGG pathway acho01200
Organism: Achromobacter sp. 77 (Prokaryotes > Bacteria > Betaproteobacteria > Achromobacter)
The steps and any description are KEGG's general ones. This genome's genes are matched to them by orthology.
Only part of this genome's gene assignments is listed here.
Class: Pathway map

Carbon metabolism is the most basic aspect of life. This map presents an overall view of central carbon metabolism, where the number of carbons is shown for each compound denoted by a circle, excluding a cofactor (CoA, CoM, THF, or THMPT) that is replaced by an asterisk. The map contains carbon utilization pathways of glycolysis (map00010), pentose phosphate pathway (map00030), and citrate cycle (map00020), and six known carbon fixation pathways (map00710 and map00720) as well as some pathways of methane metabolism (map00680). The six carbon fixation pathways are: (1) reductive pentose phosphate cycle (Calvin cycle) in plants and cyanobacteria that perform oxygenic photosynthesis, (2) reductive citrate cycle in photosynthetic green sulfur bacteria and some chemolithoautotrophs, (3) 3-hydroxypropionate bi-cycle in photosynthetic green nonsulfur bacteria, two variants of 4-hydroxybutyrate pathways in Crenarchaeota called (4) hydroxypropionate-hydroxybutyrate cycle and (5) dicarboxylate-hydroxybutyrate cycle, and (6) reductive acetyl-CoA pathway in methanogenic bacteria.

Citrate cycle (TCA cycle, Krebs cycle) (module M00009, complete in this genome)
1. Acetyl-CoA + Oxaloacetate <=> Citrate. Citrate + CoA <=> Acetyl-CoA + H2O + Oxaloacetate (R00351, EC 2.3.3.1, 2.3.3.5). Catalysed by citrate synthase: H4P35_06380, H4P35_14085, H4P35_24820; 2-methylcitrate synthase: prpC (H4P35_06335).
2. Citrate => Isocitrate. Citrate <=> cis-Aconitate + H2O (R01325, EC 4.2.1.3). Catalysed by aconitate hydratase 2 / 2-methylisocitrate dehydratase: acnB (H4P35_17185); aconitate hydratase A / 2-methylisocitrate dehydratase: acnA (H4P35_17210), acnA (H4P35_19060), acnA (H4P35_21320). Then: Isocitrate <=> cis-Aconitate + H2O (R01900, EC 4.2.1.3). Catalysed by aconitate hydratase 2 / 2-methylisocitrate dehydratase: acnB; aconitate hydratase A / 2-methylisocitrate dehydratase: acnA. Alternatively: Citrate <=> Isocitrate (R01324, EC 4.2.1.3). Catalysed by aconitate hydratase 2 / 2-methylisocitrate dehydratase: acnB; aconitate hydratase A / 2-methylisocitrate dehydratase: acnA.
3. Isocitrate => 2-Oxoglutarate. Isocitrate + NADP+ <=> Oxalosuccinate + NADPH + H+ (R01899, EC 1.1.1.42). Catalysed by isocitrate dehydrogenase: icd (H4P35_04760), H4P35_13780. Then: Oxalosuccinate <=> 2-Oxoglutarate + CO2 (R00268, EC 1.1.1.42). Catalysed by isocitrate dehydrogenase: icd, H4P35_13780. Alternatively: Isocitrate + NADP+ <=> 2-Oxoglutarate + CO2 + NADPH + H+ (R00267, EC 1.1.1.42). Catalysed by isocitrate dehydrogenase: icd, H4P35_13780.
4. 2-Oxoglutarate + Enzyme N6-(lipoyl)lysine => [Dihydrolipoyllysine-residue succinyltransferase] S-succinyldihydrolipoyllysine. 2-Oxoglutarate + Thiamin diphosphate <=> 3-Carboxy-1-hydroxypropyl-ThPP + CO2 (R00621, EC 1.2.4.2). Catalysed by 2-oxoglutarate dehydrogenase E1 component: H4P35_06455. Then: 3-Carboxy-1-hydroxypropyl-ThPP + Enzyme N6-(lipoyl)lysine <=> [Dihydrolipoyllysine-residue succinyltransferase] S-succinyldihydrolipoyllysine + Thiamin diphosphate (R03316, EC 1.2.4.2). Catalysed by 2-oxoglutarate dehydrogenase E1 component: H4P35_06455. Alternatively: 2-Oxoglutarate + Enzyme N6-(lipoyl)lysine <=> [Dihydrolipoyllysine-residue succinyltransferase] S-succinyldihydrolipoyllysine + CO2 (R01700, EC 1.2.4.2). Catalysed by 2-oxoglutarate dehydrogenase E1 component: H4P35_06455.
5. [Dihydrolipoyllysine-residue succinyltransferase] S-succinyldihydrolipoyllysine => Succinyl-CoA + Enzyme N6-(dihydrolipoyl)lysine. Succinyl-CoA + Enzyme N6-(dihydrolipoyl)lysine <=> CoA + [Dihydrolipoyllysine-residue succinyltransferase] S-succinyldihydrolipoyllysine (R02570, EC 2.3.1.61). Catalysed by 2-oxoglutarate dehydrogenase E2 component (dihydrolipoamide succinyltransferase): odhB (H4P35_06460).
6. Enzyme N6-(dihydrolipoyl)lysine => Enzyme N6-(lipoyl)lysine. Enzyme N6-(dihydrolipoyl)lysine + NAD+ <=> Enzyme N6-(lipoyl)lysine + NADH + H+ (R07618, EC 1.8.1.4). Catalysed by dihydrolipoyl dehydrogenase: lpdA (H4P35_06465), lpdA (H4P35_10260), lpdA (H4P35_10560), H4P35_12325, lpdA (H4P35_24595).
7. Succinyl-CoA <=> Succinate. ATP + Succinate + CoA <=> ADP + Orthophosphate + Succinyl-CoA (R00405, EC 6.2.1.5). Catalysed by succinyl-CoA synthetase alpha subunit: sucD (H4P35_07685); succinyl-CoA synthetase beta subunit: sucC (H4P35_07680). Alternatively: Succinyl-CoA + Acetate <=> Acetyl-CoA + Succinate (R10343, EC 2.8.3.18). Catalysed by succinyl-CoA:acetate CoA-transferase: H4P35_19595.
8. Succinate <=> Fumarate. Quinone + Succinate <=> Hydroquinone + Fumarate (R02164, EC 1.3.5.1). Catalysed by succinate dehydrogenase flavoprotein subunit: H4P35_06365; succinate dehydrogenase iron-sulfur subunit: H4P35_06370; succinate dehydrogenase cytochrome b subunit: sdhC (H4P35_06355); succinate dehydrogenase membrane anchor subunit: sdhD (H4P35_06360); succinate dehydrogenase flavoprotein subunit: H4P35_21975; succinate dehydrogenase iron-sulfur subunit: H4P35_21960.
9. Fumarate <=> (S)-Malate. (S)-Malate <=> Fumarate + H2O (R01082, EC 4.2.1.2). Catalysed by fumarate hydratase, class I: H4P35_03930; fumarate hydratase subunit alpha: H4P35_18905; fumarate hydratase subunit beta: H4P35_18910; fumarate hydratase, class II: fumC (H4P35_04085).
10. (S)-Malate <=> Oxaloacetate. (S)-Malate + NAD+ <=> Oxaloacetate + NADH + H+ (R00342, EC 1.1.1.37). Catalysed by malate dehydrogenase: H4P35_06345.

Methylcitrate cycle (module M00982, complete in this genome)
1. Oxaloacetate + Propanoyl-CoA <=> 2-Methylcitrate. 2-Methylcitrate + CoA <=> Propanoyl-CoA + Oxaloacetate + H2O (R00931, EC 2.3.3.5). Catalysed by 2-methylcitrate synthase: prpC.
2. 2-Methylcitrate => 2-Methyl-trans-aconitate. 2-Methylcitrate <=> 2-Methyl-trans-aconitate + H2O (R11263, EC 4.2.1.117). Catalysed by 2-methylcitrate dehydratase (2-methyl-trans-aconitate forming): acnD (H4P35_23540).
3. 2-Methyl-trans-aconitate <=> (Z)-But-2-ene-1,2,3-tricarboxylate (R11264, EC 5.3.3.-). Catalysed by 2-methylaconitate isomerase: prpF (H4P35_23545).
Alternative to steps 2-3: 2-Methylcitrate => (Z)-But-2-ene-1,2,3-tricarboxylate. 2-Methylcitrate <=> (Z)-But-2-ene-1,2,3-tricarboxylate + H2O (R04424, EC 4.2.1.79). Catalysed by 2-methylcitrate dehydratase: H4P35_06330.
4. (Z)-But-2-ene-1,2,3-tricarboxylate <=> (2S,3R)-3-Hydroxybutane-1,2,3-tricarboxylate. (2S,3R)-3-Hydroxybutane-1,2,3-tricarboxylate <=> (Z)-But-2-ene-1,2,3-tricarboxylate + H2O (R04425, EC 4.2.1.99). Catalysed by aconitate hydratase 2 / 2-methylisocitrate dehydratase: acnB; aconitate hydratase A / 2-methylisocitrate dehydratase: acnA.
5. (2S,3R)-3-Hydroxybutane-1,2,3-tricarboxylate <=> Succinate. (2S,3R)-3-Hydroxybutane-1,2,3-tricarboxylate <=> Pyruvate + Succinate (R00409, EC 4.1.3.30). Catalysed by isocitrate/methylisocitrate lyase: aceA (H4P35_16930); methylisocitrate lyase: prpB (H4P35_06340).
6. Succinate <=> Fumarate. Reaction R02164 (H4P35_06365, H4P35_06370, sdhC, sdhD, H4P35_21975, H4P35_21960), as in step 8 of module M00009.
7. Fumarate <=> (S)-Malate. Reaction R01082 (H4P35_03930, H4P35_18905, H4P35_18910, fumC), as in step 9 of module M00009.
8. (S)-Malate <=> Oxaloacetate. Reaction R00342 (H4P35_06345), as in step 10 of module M00009.

Glycolysis, core module involving three-carbon compounds (module M00002, complete in this genome)
1. Glycerone phosphate <=> D-Glyceraldehyde 3-phosphate. D-Glyceraldehyde 3-phosphate <=> Glycerone phosphate (R01015, EC 5.3.1.1). Catalysed by triosephosphate isomerase (TIM): H4P35_05185.
2. D-Glyceraldehyde 3-phosphate <=> 3-Phospho-D-glyceroyl phosphate. D-Glyceraldehyde 3-phosphate + Orthophosphate + NAD+ <=> 3-Phospho-D-glyceroyl phosphate + NADH + H+ (R01061, EC 1.2.1.12). Catalysed by glyceraldehyde 3-phosphate dehydrogenase (phosphorylating): gap (H4P35_20435).
3. 3-Phospho-D-glyceroyl phosphate <=> 3-Phospho-D-glycerate. ATP + 3-Phospho-D-glycerate <=> ADP + 3-Phospho-D-glyceroyl phosphate (R01512, EC 2.7.2.3). Catalysed by phosphoglycerate kinase: H4P35_20430.
4. 3-Phospho-D-glycerate <=> 2-Phospho-D-glycerate. 2-Phospho-D-glycerate <=> 3-Phospho-D-glycerate (R01518, EC 5.4.2.11). Catalysed by 2,3-bisphosphoglycerate-dependent phosphoglycerate mutase: gpmA (H4P35_25160); 2,3-bisphosphoglycerate-dependent phosphoglycerate mutase: H4P35_19955.
5. 2-Phospho-D-glycerate <=> Phosphoenolpyruvate. 2-Phospho-D-glycerate <=> Phosphoenolpyruvate + H2O (R00658, EC 4.2.1.11). Catalysed by enolase 1/2/3: eno (H4P35_06270).
6. Phosphoenolpyruvate => Pyruvate. ATP + Pyruvate <=> ADP + Phosphoenolpyruvate (R00200, EC 2.7.1.40). Catalysed by pyruvate kinase: pyk (H4P35_03870).

Pentose phosphate pathway, non-oxidative phase, fructose-6P => ribose-5P (module M00007, complete in this genome)
1. D-Fructose 6-phosphate + D-Glyceraldehyde 3-phosphate <=> D-Erythrose 4-phosphate + D-Xylulose 5-phosphate (R01067, EC 2.2.1.1). Catalysed by transketolase: H4P35_09555, H4P35_09560, H4P35_19665, H4P35_19670, tkt (H4P35_20440).
2. D-Erythrose 4-phosphate + D-Fructose 6-phosphate <=> Sedoheptulose 7-phosphate + D-Glyceraldehyde 3-phosphate. Sedoheptulose 7-phosphate + D-Glyceraldehyde 3-phosphate <=> D-Erythrose 4-phosphate + D-Fructose 6-phosphate (R08575, EC 2.2.1.2). Catalysed by transaldolase: tal (H4P35_19980).
3. Sedoheptulose 7-phosphate + D-Glyceraldehyde 3-phosphate <=> D-Ribose 5-phosphate + D-Xylulose 5-phosphate (R01641, EC 2.2.1.1). Catalysed by transketolase: H4P35_09555, H4P35_09560, H4P35_19665, H4P35_19670, tkt.
4. D-Xylulose 5-phosphate <=> D-Ribulose 5-phosphate. D-Ribulose 5-phosphate <=> D-Xylulose 5-phosphate (R01529, EC 5.1.3.1). Catalysed by ribulose-phosphate 3-epimerase: rpe (H4P35_01735).
5. D-Ribulose 5-phosphate <=> D-Ribose 5-phosphate. D-Ribose 5-phosphate <=> D-Ribulose 5-phosphate (R01056, EC 5.3.1.6). Catalysed by ribose 5-phosphate isomerase A: rpiA (H4P35_08190).

Glyoxylate cycle (module M00012, complete in this genome)
1. Acetyl-CoA + Oxaloacetate <=> Citrate. Reaction R00351 (H4P35_06380, H4P35_14085, H4P35_24820, prpC), as in step 1 of module M00009.
2. Citrate => cis-Aconitate. Reaction R01325 (acnB, acnA), as in step 2 of module M00009.
3. cis-Aconitate => Isocitrate. Reaction R01900 (acnB, acnA), as in step 2 of module M00009.
4. Isocitrate => Glyoxylate. Isocitrate <=> Succinate + Glyoxylate (R00479, EC 4.1.3.1). Catalysed by isocitrate/methylisocitrate lyase: aceA.
5. Acetyl-CoA + Glyoxylate <=> (S)-Malate. (S)-Malate + CoA <=> Acetyl-CoA + H2O + Glyoxylate (R00472, EC 2.3.3.9). Catalysed by malate synthase: H4P35_26355.
6. (S)-Malate <=> Oxaloacetate. Reaction R00342 (H4P35_06345), as in step 10 of module M00009.

Glycine cleavage system (module M00621, complete in this genome)
1. Glycine + Lipoylprotein <=> [Protein]-S8-aminomethyldihydrolipoyllysine + CO2 (R03425, EC 1.4.4.2). Catalysed by glycine cleavage system P protein (glycine dehydrogenase): gcvP (H4P35_23085).
2. [Protein]-S8-aminomethyldihydrolipoyllysine + Tetrahydrofolate <=> Dihydrolipoylprotein + 5,10-Methylenetetrahydrofolate + Ammonia (R04125, EC 2.1.2.10). Catalysed by glycine cleavage system T protein (aminomethyltransferase): gcvT (H4P35_23095).
3. Dihydrolipoylprotein => Lipoylprotein. Dihydrolipoylprotein + NAD+ <=> Lipoylprotein + NADH + H+ (R03815, EC 1.8.1.4). Catalysed by dihydrolipoyl dehydrogenase: lpdA, H4P35_12325.
4. From the substrate of step 2: Glycine + Tetrahydrofolate => Ammonia + 5,10-Methylenetetrahydrofolate. Glycine + Tetrahydrofolate + NAD+ <=> 5,10-Methylenetetrahydrofolate + Ammonia + CO2 + NADH + H+ (R01221, EC 1.4.1.27). Catalysed by glycine cleavage system P protein (glycine dehydrogenase): gcvP; dihydrolipoyl dehydrogenase: lpdA, H4P35_12325; glycine cleavage system T protein (aminomethyltransferase): gcvT; glycine cleavage system H protein: gcvH (H4P35_23090).

Serine biosynthesis, glycerate-3P => serine (module M00020, complete in this genome)
1. 3-Phospho-D-glycerate => 3-Phosphonooxypyruvate. 3-Phospho-D-glycerate + NAD+ <=> 3-Phosphonooxypyruvate + NADH + H+ (R01513, EC 1.1.1.95). Catalysed by D-3-phosphoglycerate dehydrogenase / 2-oxoglutarate reductase: serA (H4P35_02160), H4P35_13880, H4P35_14790.
2. 3-Phosphonooxypyruvate => O-Phospho-L-serine. O-Phospho-L-serine + 2-Oxoglutarate <=> 3-Phosphonooxypyruvate + L-Glutamate (R04173, EC 2.6.1.52). Catalysed by phosphoserine aminotransferase: serC (H4P35_06995).
3. O-Phospho-L-serine => L-Serine. O-Phospho-L-serine + H2O <=> L-Serine + Orthophosphate (R00582, EC 3.1.3.3). Catalysed by phosphoserine phosphatase: serB (H4P35_05655).

Phosphate acetyltransferase-acetate kinase pathway, acetyl-CoA => acetate (module M00579, complete in this genome)
1. Acetyl-CoA <=> Acetyl phosphate. Acetyl-CoA + Orthophosphate <=> CoA + Acetyl phosphate (R00230, EC 2.3.1.8). Catalysed by phosphate acetyltransferase: H4P35_11340, H4P35_20410.
2. Acetyl phosphate <=> Acetate. ATP + Acetate <=> ADP + Acetyl phosphate (R00315, EC 2.7.2.1). Catalysed by acetate kinase: H4P35_20415.

Reductive pentose phosphate cycle (Calvin cycle) (module M00165, partly present)
1. CO2 + D-Ribulose 1,5-bisphosphate => 3-Phospho-D-glycerate. Reaction R00024.
2. 3-Phospho-D-glycerate <=> 3-Phospho-D-glyceroyl phosphate. Reaction R01512 (H4P35_20430), as in step 3 of module M00002.
3. 3-Phospho-D-glyceroyl phosphate <=> D-Glyceraldehyde 3-phosphate. Reaction R01061 (gap), as in step 2 of module M00002.
4. D-Glyceraldehyde 3-phosphate <=> Glycerone phosphate. Reaction R01015 (H4P35_05185), as in step 1 of module M00002.
5. D-Glyceraldehyde 3-phosphate + Glycerone phosphate <=> D-Fructose 1,6-bisphosphate. D-Fructose 1,6-bisphosphate <=> Glycerone phosphate + D-Glyceraldehyde 3-phosphate (R01068, EC 4.1.2.13). Catalysed by fructose-bisphosphate aldolase, class II: H4P35_20275.
6. D-Fructose 1,6-bisphosphate => D-Fructose 6-phosphate. D-Fructose 1,6-bisphosphate + H2O <=> D-Fructose 6-phosphate + Orthophosphate (R00762, EC 3.1.3.11). Catalysed by fructose-1,6-bisphosphatase I: H4P35_07770.
7. D-Fructose 6-phosphate + D-Glyceraldehyde 3-phosphate <=> D-Erythrose 4-phosphate + D-Xylulose 5-phosphate. Reaction R01067 (H4P35_09555, H4P35_09560, H4P35_19665, H4P35_19670, tkt), as in step 1 of module M00007.
8. D-Erythrose 4-phosphate + Glycerone phosphate => Sedoheptulose 1,7-bisphosphate. Sedoheptulose 1,7-bisphosphate <=> Glycerone phosphate + D-Erythrose 4-phosphate (R01829, EC 4.1.2.13). Catalysed by fructose-bisphosphate aldolase, class II: H4P35_20275.
9. From the product of step 7: D-Erythrose 4-phosphate + D-Fructose 6-phosphate <=> Sedoheptulose 7-phosphate + D-Glyceraldehyde 3-phosphate. Reaction R08575 (tal), as in step 2 of module M00007.
10. From the product of step 8: Sedoheptulose 1,7-bisphosphate => Sedoheptulose 7-phosphate. Reaction R01845.
11. Sedoheptulose 7-phosphate + D-Glyceraldehyde 3-phosphate <=> D-Ribose 5-phosphate + D-Xylulose 5-phosphate. Reaction R01641 (H4P35_09555, H4P35_09560, H4P35_19665, H4P35_19670, tkt), as in step 3 of module M00007.
12. D-Ribose 5-phosphate <=> D-Ribulose 5-phosphate. Reaction R01056 (rpiA), as in step 5 of module M00007.
13. From the product of step 11: D-Xylulose 5-phosphate <=> D-Ribulose 5-phosphate. Reaction R01529 (rpe), as in step 4 of module M00007.
14. D-Ribulose 5-phosphate => D-Ribulose 1,5-bisphosphate. Reaction R01523.

Dicarboxylate-hydroxybutyrate cycle (module M00374, partly present)
1. Acetyl-CoA <=> Pyruvate. Reaction R01196.
2. Pyruvate => Phosphoenolpyruvate. ATP + Pyruvate + H2O <=> AMP + Phosphoenolpyruvate + Orthophosphate (R00199, EC 2.7.9.2). Catalysed by pyruvate, water dikinase: ppsA (H4P35_11105).
3. Phosphoenolpyruvate => Oxaloacetate. Orthophosphate + Oxaloacetate <=> H2O + Phosphoenolpyruvate + CO2 (R00345, EC 4.1.1.31). Catalysed by phosphoenolpyruvate carboxylase: ppc (H4P35_24635).
4. Oxaloacetate <=> (S)-Malate. Reaction R00342 (H4P35_06345), as in step 10 of module M00009.
5. (S)-Malate <=> Fumarate. Reaction R01082 (H4P35_03930, H4P35_18905, H4P35_18910, fumC), as in step 9 of module M00009.
6. Fumarate <=> Succinate. Reaction R02164 (H4P35_06365, H4P35_06370, sdhC, sdhD, H4P35_21975, H4P35_21960), as in step 8 of module M00009.
7. Succinate <=> Succinyl-CoA. Reaction R00405 (sucD, sucC), as in step 7 of module M00009.
8. Succinyl-CoA => Succinate semialdehyde. Reaction R09280.
9. Succinate semialdehyde <=> 4-Hydroxybutanoic acid. Reaction R09281.
10. 4-Hydroxybutanoic acid => 4-Hydroxybutyryl-CoA. Reaction R09279.
11. 4-Hydroxybutyryl-CoA <=> Crotonoyl-CoA. Reaction R10782.
12. Crotonoyl-CoA <=> (S)-3-Hydroxybutanoyl-CoA. (S)-3-Hydroxybutanoyl-CoA <=> Crotonoyl-CoA + H2O (R03026, EC 4.2.1.150, 4.2.1.17). Catalysed by short-chain-enoyl-CoA hydratase: H4P35_18475; 3-hydroxyacyl-CoA dehydrogenase / enoyl-CoA hydratase / 3-hydroxybutyryl-CoA epimerase: H4P35_17455.
13. (S)-3-Hydroxybutanoyl-CoA <=> Acetoacetyl-CoA. (S)-3-Hydroxybutanoyl-CoA + NAD+ <=> Acetoacetyl-CoA + NADH + H+ (R01975, EC 1.1.1.35). Catalysed by 3-hydroxyacyl-CoA dehydrogenase / enoyl-CoA hydratase / 3-hydroxybutyryl-CoA epimerase: H4P35_17455; 3-hydroxyacyl-CoA dehydrogenase: H4P35_14695, H4P35_17465.
14. Acetoacetyl-CoA <=> Acetyl-CoA. 2 Acetyl-CoA <=> CoA + Acetoacetyl-CoA (R00238, EC 2.3.1.16, 2.3.1.9). Catalysed by acetyl-CoA C-acetyltransferase: H4P35_00480, H4P35_14700, H4P35_17150, H4P35_17450.

Pentose phosphate pathway (Pentose phosphate cycle) (module M00004, partly present)
1. beta-D-Glucose 6-phosphate => D-Glucono-1,5-lactone 6-phosphate. Reaction R02736 or R10907.
2. D-Glucono-1,5-lactone 6-phosphate => 6-Phospho-D-gluconate. D-Glucono-1,5-lactone 6-phosphate + H2O <=> 6-Phospho-D-gluconate (R02035, EC 3.1.1.31). Catalysed by 6-phosphogluconolactonase: H4P35_21330.
3. 6-Phospho-D-gluconate => D-Ribulose 5-phosphate. Reaction R01528 or R10221.
4. D-Ribulose 5-phosphate <=> D-Xylulose 5-phosphate. Reaction R01529 (rpe), as in step 4 of module M00007.
5. From the product of step 3: D-Ribulose 5-phosphate <=> D-Ribose 5-phosphate. Reaction R01056 (rpiA), as in step 5 of module M00007.
6. D-Ribose 5-phosphate + D-Xylulose 5-phosphate <=> Sedoheptulose 7-phosphate + D-Glyceraldehyde 3-phosphate. Reaction R01641 (H4P35_09555, H4P35_09560, H4P35_19665, H4P35_19670, tkt), as in step 3 of module M00007.
7. Sedoheptulose 7-phosphate + D-Glyceraldehyde 3-phosphate <=> D-Erythrose 4-phosphate + D-Fructose 6-phosphate. Reaction R08575 (tal), as in step 2 of module M00007.
8. D-Erythrose 4-phosphate + D-Xylulose 5-phosphate <=> D-Fructose 6-phosphate + D-Glyceraldehyde 3-phosphate. Reaction R01067 (H4P35_09555, H4P35_09560, H4P35_19665, H4P35_19670, tkt), as in step 1 of module M00007.
9. D-Fructose 6-phosphate <=> alpha-D-Glucose 6-phosphate. alpha-D-Glucose 6-phosphate <=> D-Fructose 6-phosphate (R13199, EC 5.3.1.9). Catalysed by glucose-6-phosphate isomerase: pgi (H4P35_17315), pgi (H4P35_22955).
10. alpha-D-Glucose 6-phosphate <=> beta-D-Glucose 6-phosphate (R02739, EC 5.3.1.9). Catalysed by glucose-6-phosphate isomerase: pgi.

Photorespiration (module M00532, partly present)
1. D-Ribulose 1,5-bisphosphate => 2-Phosphoglycolate + 3-Phospho-D-glycerate. Reaction R03140.
2. 2-Phosphoglycolate => Glycolate. Reaction R01334.
3. Glycolate + Oxygen => Glyoxylate + Hydrogen peroxide. Reaction R00475.
4. Hydrogen peroxide => Oxygen. 2 Hydrogen peroxide <=> Oxygen + 2 H2O (R00009, EC 1.11.1.6). Catalysed by catalase: H4P35_00425, H4P35_14450, H4P35_27055.
5. From the product of step 3: Glyoxylate + L-Glutamate => 2-Oxoglutarate + Glycine. Glycine + 2-Oxoglutarate <=> Glyoxylate + L-Glutamate (R00372, EC 2.6.1.44). Catalysed by alanine-glyoxylate transaminase / serine-glyoxylate transaminase / serine-pyruvate transaminase: H4P35_10190, H4P35_11735.
Alternative to step 5: Glyoxylate => Glycine. L-Alanine + Glyoxylate <=> Pyruvate + Glycine (R00369, EC 2.6.1.44). Catalysed by alanine-glyoxylate transaminase / serine-glyoxylate transaminase / serine-pyruvate transaminase: H4P35_10190, H4P35_11735.
6. Glycine => L-Serine. 5,10-Methylenetetrahydrofolate + Glycine + H2O <=> Tetrahydrofolate + L-Serine (R00945, EC 2.1.2.1). Catalysed by glycine hydroxymethyltransferase: H4P35_02930.
7. L-Serine + Glyoxylate <=> Hydroxypyruvate + Glycine (R00588, EC 2.6.1.45). Catalysed by alanine-glyoxylate transaminase / serine-glyoxylate transaminase / serine-pyruvate transaminase: H4P35_10190, H4P35_11735.
8. Hydroxypyruvate => D-Glycerate. Reaction R01388 or R01392.
9. D-Glycerate => 3-Phospho-D-glycerate. Reaction R01514.
10. From the product of step 7: Glycine => Ammonia. Reaction R01221 (gcvP, lpdA, H4P35_12325, gcvT, gcvH), as in step 4 of module M00621.

Semi-phosphorylative Entner-Doudoroff pathway, gluconate => glycerate-3P (module M00308, partly present)
1. D-Gluconic acid => 2-Dehydro-3-deoxy-D-gluconate. Reaction R01538.
2. 2-Dehydro-3-deoxy-D-gluconate => 2-Dehydro-3-deoxy-6-phospho-D-gluconate. ATP + 2-Dehydro-3-deoxy-D-gluconate <=> ADP + 2-Dehydro-3-deoxy-6-phospho-D-gluconate (R01541, EC 2.7.1.45). Catalysed by 2-dehydro-3-deoxygluconokinase: H4P35_04230.
3. 2-Dehydro-3-deoxy-6-phospho-D-gluconate <=> D-Glyceraldehyde 3-phosphate + Pyruvate (R05605, EC 4.1.2.14). Catalysed by 2-dehydro-3-deoxyphosphogluconate aldolase / (4S)-4-hydroxy-2-oxoglutarate aldolase: H4P35_04225.
4. D-Glyceraldehyde 3-phosphate <=> 3-Phospho-D-glyceroyl phosphate. Reaction R01061 (gap), as in step 2 of module M00002.
5. 3-Phospho-D-glyceroyl phosphate <=> 3-Phospho-D-glycerate. Reaction R01512 (H4P35_20430), as in step 3 of module M00002.

Further reactions
Acetyl-CoA => Malonyl-CoA. ATP + Acetyl-CoA + HCO3- <=> ADP + Orthophosphate + Malonyl-CoA (R00742, EC 6.4.1.2). Catalysed by acetyl-CoA carboxylase, biotin carboxylase subunit: accC (H4P35_02705); acetyl-CoA carboxylase carboxyl transferase subunit alpha: H4P35_17690; acetyl-CoA carboxylase carboxyl transferase subunit beta: H4P35_05895; acetyl-CoA carboxylase biotin carboxyl carrier protein: H4P35_02700.
3-Hydroxypropionyl-CoA => Propenoyl-CoA. 3-Hydroxypropionyl-CoA <=> Propenoyl-CoA + H2O (R03045, EC 4.2.1.17). Catalysed by 3-hydroxyacyl-CoA dehydrogenase / enoyl-CoA hydratase / 3-hydroxybutyryl-CoA epimerase: H4P35_17455.
Acetoacetyl-CoA <=> (R)-3-Hydroxybutanoyl-CoA. (R)-3-Hydroxybutanoyl-CoA + NADP+ <=> Acetoacetyl-CoA + NADPH + H+ (R01977, EC 1.1.1.36). Catalysed by acetoacetyl-CoA reductase: H4P35_05415, H4P35_06540, phbB (H4P35_23240).
Acetate => Acetyl-CoA. ATP + Acetate + CoA <=> AMP + Diphosphate + Acetyl-CoA (R00235, EC 6.2.1.1). Catalysed by acetyl-CoA synthetase: acs (H4P35_06155), H4P35_06295, H4P35_09710, H4P35_23565.
10-Formyltetrahydrofolate => 5,10-Methenyltetrahydrofolate. 5,10-Methenyltetrahydrofolate + H2O <=> 10-Formyltetrahydrofolate + H+ (R01655, EC 3.5.4.9). Catalysed by methylenetetrahydrofolate dehydrogenase (NADP+) / methenyltetrahydrofolate cyclohydrolase: folD (H4P35_10535).
5,10-Methenyltetrahydrofolate => 5,10-Methylenetetrahydrofolate. 5,10-Methylenetetrahydrofolate + NADP+ <=> 5,10-Methenyltetrahydrofolate + NADPH (R01220, EC 1.5.1.5). Catalysed by methylenetetrahydrofolate dehydrogenase (NADP+) / methenyltetrahydrofolate cyclohydrolase: folD.
5,10-Methylenetetrahydrofolate => 5-Methyltetrahydrofolate. 5-Methyltetrahydrofolate + NAD+ <=> 5,10-Methylenetetrahydrofolate + NADH + H+ (R07168, EC 1.5.1.54). Catalysed by methylenetetrahydrofolate reductase (NADH): metF (H4P35_25880).
Propanoyl-CoA => Propenoyl-CoA. Electron-transferring flavoprotein + Propanoyl-CoA <=> Reduced electron-transferring flavoprotein + Propenoyl-CoA (R04432, EC 1.3.8.1). Catalysed by butyryl-CoA dehydrogenase: H4P35_12090.
3-Oxopropanoate => Acetyl-CoA. 3-Oxopropanoate + CoA + NAD+ <=> Acetyl-CoA + CO2 + NADH + H+ (R00705, EC 1.2.1.18, 1.2.1.27). Catalysed by malonate-semialdehyde dehydrogenase (acetylating) / methylmalonate-semialdehyde dehydrogenase: H4P35_06120, H4P35_22010, H4P35_23040.
3-Oxopropanoate => Acetyl-CoA. 3-Oxopropanoate + CoA + NADP+ <=> Acetyl-CoA + CO2 + NADPH + H+ (R00706, EC 1.2.1.18). Catalysed by malonate-semialdehyde dehydrogenase (acetylating) / methylmalonate-semialdehyde dehydrogenase: H4P35_06120, H4P35_22010, H4P35_23040.
(S)-Malate <=> Pyruvate + CO2. (S)-Malate + NADP+ <=> Pyruvate + CO2 + NADPH + H+ (R00216, EC 1.1.1.40). Catalysed by malate dehydrogenase (oxaloacetate-decarboxylating)(NADP+): H4P35_06415, H4P35_20460, H4P35_21185.
L-Serine => O-Acetyl-L-serine. L-Serine + Acetyl-CoA <=> O-Acetyl-L-serine + CoA (R00586, EC 2.3.1.30). Catalysed by serine O-acetyltransferase: H4P35_17305.
D-Ribose 5-phosphate <=> 5-Phospho-alpha-D-ribose 1-diphosphate. ATP + D-Ribose 5-phosphate <=> AMP + 5-Phospho-alpha-D-ribose 1-diphosphate (R01049, EC 2.7.6.1). Catalysed by ribose-phosphate pyrophosphokinase: prs (H4P35_21505), H4P35_22820.
2-Oxoglutarate <=> L-Glutamate. L-Glutamate + NADP+ + H2O <=> 2-Oxoglutarate + Ammonia + NADPH + H+ (R00248, EC 1.4.1.3). Catalysed by glutamate dehydrogenase (NAD(P)+): H4P35_11230.
Pyruvate => Acetyl-CoA. Pyruvate + CoA + NAD+ <=> Acetyl-CoA + CO2 + NADH + H+ (R00209, EC 1.2.1.104). Catalysed by pyruvate dehydrogenase E1 component: mdeB (H4P35_06420), aceE (H4P35_10550); dihydrolipoyl dehydrogenase: lpdA, H4P35_12325; pyruvate dehydrogenase E2 component (dihydrolipoyllysine-residue acetyltransferase): aceF (H4P35_10555), H4P35_24590.
Crotonoyl-CoA => Butanoyl-CoA. Butanoyl-CoA + NAD+ <=> Crotonoyl-CoA + NADH + H+ (R01171, EC 1.3.1.44). Catalysed by enoyl-[acyl-carrier protein] reductase / trans-2-enoyl-CoA reductase (NAD+): H4P35_12360.
Butanoyl-CoA => Crotonoyl-CoA. Butanoyl-CoA + FAD <=> FADH2 + Crotonoyl-CoA (R01175, EC 1.3.8.1). Catalysed by butyryl-CoA dehydrogenase: H4P35_12090.
(S)-3-Hydroxybutanoyl-CoA <=> Acetoacetyl-CoA. (S)-3-Hydroxybutanoyl-CoA + NADP+ <=> Acetoacetyl-CoA + NADPH + H+ (R01976, EC 1.1.1.157). Catalysed by 3-hydroxybutyryl-CoA dehydrogenase: H4P35_01975, H4P35_09850, H4P35_24645.
2-Oxoglutarate => Succinyl-CoA. 2-Oxoglutarate + CoA + NAD+ <=> Succinyl-CoA + CO2 + NADH + H+ (R08549, EC 1.2.1.105). Catalysed by 2-oxoglutarate dehydrogenase E1 component: H4P35_06455; dihydrolipoyl dehydrogenase: lpdA, H4P35_12325; 2-oxoglutarate dehydrogenase E2 component (dihydrolipoamide succinyltransferase): odhB.
alpha-D-Glucose 6-phosphate <=> beta-D-Fructose 6-phosphate (R02740, EC 5.3.1.9). Catalysed by glucose-6-phosphate isomerase: pgi.
L-Serine => Ammonia + Pyruvate. L-Serine <=> Pyruvate + Ammonia (R00220, EC 4.3.1.17, 4.3.1.19). Catalysed by L-serine dehydratase: H4P35_07400; threonine dehydratase: H4P35_05055, ilvA (H4P35_13775), H4P35_18990, ilvA (H4P35_25365).
Formate => CO2. Formate + NAD+ <=> H+ + CO2 + NADH (R00519, EC 1.17.1.9). Catalysed by formate dehydrogenase major subunit: fdnG (H4P35_01625), fdhF (H4P35_20745); formate dehydrogenase subunit delta: H4P35_20755; formate dehydrogenase subunit gamma: H4P35_20735.
Formaldehyde => Formate. S-Formylglutathione + H2O <=> Formate + Glutathione (R00527, EC 3.1.2.12). Catalysed by S-formylglutathione hydrolase: fghA (H4P35_00955).
Formaldehyde => Formate. S-(Hydroxymethyl)glutathione + NAD+ <=> S-Formylglutathione + NADH + H+ (R06983, EC 1.1.1.284). Catalysed by S-(hydroxymethyl)glutathione dehydrogenase / alcohol dehydrogenase: H4P35_01490.
Formamide => Formate + Ammonia. Formamide + H2O <=> Formate + Ammonia (R00524, EC 3.5.1.49). Catalysed by formamidase: H4P35_01155, H4P35_16495.
Links beta-D-Glucose and D-Glucono-1,5-lactone. beta-D-Glucose + NAD+ <=> D-Glucono-1,5-lactone + NADH + H+ (R01520, EC 1.1.1.47). Catalysed by glucose 1-dehydrogenase: H4P35_12080.
D-Glucono-1,5-lactone => D-Gluconic acid. D-Glucono-1,5-lactone + H2O <=> D-Gluconic acid (R01519, EC 3.1.1.17). Catalysed by gluconolactonase: H4P35_13290, H4P35_13660.
Links beta-D-Glucose and D-Glucono-1,5-lactone. beta-D-Glucose + NADP+ <=> D-Glucono-1,5-lactone + NADPH + H+ (R01521, EC 1.1.1.47). Catalysed by glucose 1-dehydrogenase: H4P35_12080.

Modules complete in this genome
Serine biosynthesis, glycerate-3P => serine (M00020)
Citrate cycle, first carbon oxidation, oxaloacetate => 2-oxoglutarate (M00010)
Citrate cycle, second carbon oxidation, 2-oxoglutarate => oxaloacetate (M00011)
Glyoxylate cycle (M00012)
Glycolysis, core module involving three-carbon compounds (M00002)
PRPP biosynthesis, ribose-5P => PRPP (M00005)
Pentose phosphate pathway, non-oxidative phase, fructose-6P => ribose-5P (M00007)
Citrate cycle (TCA cycle, Krebs cycle) (M00009)
Glycine cleavage system (M00621)
Phosphate acetyltransferase-acetate kinase pathway, acetyl-CoA => acetate (M00579)
CAM (Crassulacean acid metabolism), dark (M00168)
Pyruvate oxidation, pyruvate => acetyl-CoA (M00307)
Methylcitrate cycle (M00982)
